Cardiolipin Biosynthesis CL(8:0/i-13:0/i-19:0/i-24:0) (SMP0433177)

Organism: Mus musculus
Category: Metabolite Pathway / Metabolic

Summary
Cardiolipin (CL) is an important component of the inner mitochondrial membrane where it constitutes about 20% of the total lipid composition. It is essential for the optimal function of numerous enzymes that are involved in mitochondrial energy metabolism (Wikipedia). Cardiolipin biosynthesis occurs mainly in the mitochondria, but there also exists an alternative synthesis route for CDP-diacylglycerol that takes place in the endoplasmic reticulum. This second route may supplement this pathway. All membrane-localized enzymes are coloured dark green in the image. First, dihydroxyacetone phosphate (or glycerone phosphate) from glycolysis is used by the cytosolic enzyme glycerol-3-phosphate dehydrogenase [NAD(+)] to synthesize sn-glycerol 3-phosphate. Second, the mitochondrial outer membrane enzyme glycerol-3-phosphate acyltransferase esterifies an acyl-group to the sn-1 position of sn-glycerol 3-phosphate to form 1-acyl-sn-glycerol 3-phosphate (lysophosphatidic acid or LPA). Third, the enzyme 1-acyl-sn-glycerol-3-phosphate acyltransferase converts LPA into phosphatidic acid (PA or 1,2-diacyl-sn-glycerol 3-phosphate) by esterifying an acyl-group to the sn-2 position of the glycerol backbone. PA is then transferred to the inner mitochondrial membrane to continue cardiolipin synthesis. Fourth, magnesium-dependent phosphatidate cytidylyltransferase catalyzes the conversion of PA into CDP-diacylglycerol. Fifth, CDP-diacylglycerol--glycerol-3-phosphate 3-phosphatidyltransferase synthesizes phosphatidylglycerophosphate (PGP). Sixth, phosphatidylglycerophosphatase and protein-tyrosine phosphatase dephosphorylates PGP to form phosphatidylglycerol (PG). Last, cardiolipin synthase catalyzes the synthesis of cardiolipin by transferring a phosphatidyl group from a second CDP-diacylglycerol to PG. It requires a divalent metal cation cofactor.

Reactions among these elements
1. Dihydroxyacetone phosphate + NADH => Glycerol 3-phosphate + NAD; catalyst: Glycerol-3-phosphate dehydrogenase [NAD(+)], cytoplasmic (Gpd1)
2. Octanoyl-CoA + Glycerol 3-phosphate => Coenzyme A + LysoPA(8:0/0:0); catalyst: Glycerol-3-phosphate acyltransferase (Gpam)
3. LysoPA(8:0/0:0) + Isotridecanoyl-CoA => Coenzyme A + PA(8:0/i-13:0); catalyst: 1-Acyl-sn-glycerol-3-phosphate acyltransferase epsilon

Proteins
Glycerol-3-phosphate dehydrogenase [NAD(+)], cytoplasmic (Gpd1, P13707); Glycerol-3-phosphate dehydrogenase [NAD(+)], cytoplasmic (Gpd1, Q5DTS5); 1-Acyl-sn-glycerol-3-phosphate acyltransferase epsilon (Agpat5, Q9D1E8); 1-acyl-sn-glycerol-3-phosphate acyltransferase epsilon (Agpat5, Q8CGN6); Phosphatidate cytidylyltransferase 2 (Cds2, Q99L43); Phosphatidate cytidylyltransferase 2 (Cds2, Q6NSU1); CDP-diacylglycerol--glycerol-3-phosphate 3-phosphatidyltransferase, mitochondrial (Pgs1, Q8BHF7); CDP-diacylglycerol--glycerol-3-phosphate 3-phosphatidyltransferase, mitochondrial (Pgs1, Q8R4R7); Phosphatidylglycerophosphatase and protein-tyrosine phosphatase 1 (Ptpmt1, Q66GT5); Phosphatidylglycerophosphatase and protein-tyrosine phosphatase 1 (Ptpmt1, Q9D622); Glycerol-3-phosphate acyltransferase; Cardiolipin synthase

Genes in the diagram
Gpam, Crls1

Metabolites
CDP-DG(i-19:0/i-24:0); Coenzyme A; Cytidine monophosphate; Cytidine triphosphate; Dihydroxyacetone phosphate; Glycerol 3-phosphate; Hydrogen Ion; Isotridecanoyl-CoA; LysoPA(8:0/0:0); NAD; NADH; Octanoyl-CoA; PA(8:0/i-13:0); PG(16:0/16:0); Phosphate; Pyrophosphate; Water

References
PMID 3027100, PMID 3755721, PMID 3015943, PMID 1721057, PMID 16682971, PMID 16141072